One subsystem of Gut microbiome atlas model msp_0155, a genome-scale metabolic model of Parabacteroides sp. 426-9 (metagenomic species pangenome msp_0155): 13 reactions.
The model file names no subsystems; reactions are grouped by the subsystem or pathway that their identifiers have in BiGG, VMH, KEGG or MetaCyc, so a group may be only a fragment of its pathway.

- NADH + CO2 + 2-Oxobutyrate <=> NAD + D-erythro-3-Methylmalate in the cytosol. rxn00735 (EC 1.1.1.85), no gene assigned.
- H2O + Citraconate <=> D-erythro-3-Methylmalate in the cytosol. rxn02751, no gene assigned.
- H2O + Acetyl-CoA + 3-Methyl-2-oxobutanoate => CoA + H+ + 2-Isopropylmalate in the cytosol. 3-Carboxy-3-hydroxy-4-methylpentanoate 3-methyl-2-oxobutanoate-lyase (EC 2.3.3.13, 4.1.3.12), no gene assigned.
- 2-Isopropylmalate <=> H2O + 2-Isopropylmaleate in the cytosol. 2-Isopropylmalate hydro-lyase (EC 4.2.1.33), no gene assigned.
- 3-Isopropylmalate <=> H2O + 2-Isopropylmaleate in the cytosol. 3-Isopropylmalate hydro-lyase (EC 4.2.1.33), no gene assigned.
- NAD + 3-Isopropylmalate <=> NADH + H+ + 2-isopropyl-3-oxosuccinate in the cytosol. 3-Isopropylmalate:NAD+ oxidoreductase (EC 1.1.1.85), no gene assigned.
- NADPH + H+ + 2-Oxo-3-hydroxyisovalerate => NADP + 2,3-Dihydroxy-isovalerate in the cytosol. (R)-2,3-Dihydroxy-3-methylbutanoate:NADP+ oxidoreductase (EC 1.1.1.86), no gene assigned.
- H2O + Pyruvate + Acetyl-CoA => CoA + H+ + D-Citramalate in the cytosol. rxn05109 (EC 2.3.3.-, 2.3.1.182), no gene assigned.
- D-Citramalate <=> H2O + Citraconate in the cytosol. (R)-2-Methylmalate hydro-lyase (EC 4.2.1.35), no gene assigned.
- Pyruvate + H+ + 2-Oxobutyrate => CO2 + 2-Aceto-2-hydroxybutanoate in the cytosol. 2-aceto-2-hydroxybutanoate synthase (EC 4.1.3.18), no gene assigned.
- 2-Aceto-2-hydroxybutanoate <=> (R)-3-Hydroxy-3-methyl-2-oxopentanoate in the cytosol. (S)-2-Aceto-2-hydroxybutanoate:NADP+ oxidoreductase (isomerizing) (EC 1.1.1.86, 5.4.99.3), no gene assigned.
- NADPH + H+ + (R)-3-Hydroxy-3-methyl-2-oxopentanoate => NADP + 2,3-Dihydroxy-3-methylvalerate in the cytosol. (R)-2,3-Dihydroxy-3-methylpentanoate:NADP+ oxidoreductase (EC 1.1.1.86), no gene assigned.
- 2,3-Dihydroxy-3-methylvalerate => H2O + 3MOP in the cytosol. (R)-2,3-Dihydroxy-3-methylpentanoate hydro-lyase (EC 4.2.1.9), no gene assigned.

Subsystem: Valine, leucine and isoleucine biosynthesis